One subsystem of model_rs_dm (Subasree514/Flux_Simulations), a genome-scale metabolic model of an organism or community that the file does not name: 12 reactions.

1. Peroxynitrite:co2
   CARBON-DIOXIDE + Peroxynitrite → Nitrosoperoxycarbonate  (cytoplasm)

2. oh_rad:hco3
   H2CO3 + Hydroxyl Radical → H2O + Carbonate anion radical  (cytoplasm)

3. co3:oh_rad
   co3 + Hydroxyl Radical → Hydroxide Ion + Carbonate anion radical  (cytoplasm)

4. no:o2s formation,Mitochondrial
   Peroxynitrite → Nitric oxide + SUPER-OXIDE  (mitochondrion)

5. no- formation,Mitochondrial
   Peroxynitrite ⇌ OXYGEN-MOLECULE + Nitric oxide anion  (mitochondrion)

6. no2_rad formation,Mitochondrial
   H+ + Peroxynitrite → Hydroxyl Radical + Nitrogen Dioxide Radical  (mitochondrion)

7. o2s:no,Peroxisomal
   Nitric oxide + SUPER-OXIDE → Peroxynitrite  (peroxisome)

8. no:o2s,Chloroplastic
   SUPER-OXIDE + Nitric oxide → Peroxynitrite  (plastid)

9. cl:oh_rad
   Chloride + Hydroxyl Radical → Chlorine radical + Hydroxide Ion  (cytoplasm)

10. no2:oh_rad
   Nitrite + Hydroxyl Radical → Nitrogen Dioxide Radical + Hydroxide Ion  (cytoplasm)

11. Peroxynitrate formation
   SUPER-OXIDE + Nitrogen Dioxide Radical → Peroxynitrate  (cytoplasm)

12. hno2 formation
   Nitric Oxide + Hydroxyl Radical → HNO2  (cytoplasm)

Subsystem: RS interactome